One subsystem of Path2Models BMID000000142633, a genome-scale metabolic model of Mannheimia haemolytica USDA-ARS-USMARC-185: 2 reactions and 1 gene.
The model assigns no subsystems; reactions are grouped by the KEGG pathway of their KEGG reaction, so a group may be only a fragment of its pathway. Arrows are two-way because the pipeline did not curate directions.

1. trans-3-Chloro-2-propene-1-ol:NAD+ oxidoreductase, EC 1.1.1.1
   H(+) + NADH(2-) + trans-3-Chloroallyl aldehyde <=> 3-chloroprop-2-en-1-ol + NAD(+)  (intracellular)
   Genes: D648_17620

2. cis-3-chloro-2-propene-1-ol:NAD+ oxidoreductase, EC 1.1.1.1
   H(+) + NADH(2-) + cis-3-Chloroallyl aldehyde <=> cis-3-chloroprop-2-en-1-ol + NAD(+)  (intracellular)
   Genes: D648_17620

Subsystem: Chloroalkane and chloroalkene degradation